One subsystem of AGORA2 Staphylococcus aureus subsp aureus Mu50 omega, a genome-scale metabolic model of Staphylococcus aureus subsp aureus Mu50 omega, version 2.01: 10 reactions and 10 genes.

- L-Glutamate 1-semialdehyde ⇌ 5-Amino-4-oxopentanoate in the cytosol. glutamate-1-semialdehyde aminotransferase (EC 5.4.3.8), encoded by C59_RS10230 or C59_RS08940. MetaNetX MNXR2422.
- 2 5-Amino-4-oxopentanoate → 2 H2O + H+ + Porphobilinogen in the cytosol. Porphobilinogen Synthase (EC 4.2.1.24), encoded by C59_RS08945. Rhea 24067; KEGG R00036; MetaNetX MNXR103095.
- H2O + 4 Porphobilinogen → Hydroxymethylbilane + 4 Ammonium in the cytosol. Hydroxymethylbilane Synthase (EC 2.5.1.61, 4.3.1.8), encoded by C59_RS08955. Rhea 13188; KEGG R00084; MetaNetX MNXR100658.
- Hydroxymethylbilane → H2O + Uroporphyrinogen III in the cytosol. Uroporphyrinogen-Iii Synthase (EC 4.2.1.75), encoded by C59_RS08950. KEGG R03165; MetaNetX MNXR105139.
- 4 H+ + Uroporphyrinogen III → 4 CO2 + Coproporphyrinogen III in the cytosol. Uroporphyrinogen Decarboxylase (Uroporphyrinogen Iii) (EC 4.1.1.37), encoded by C59_RS09905. KEGG R03197; MetaNetX MNXR105140.
- Coproporphyrinogen III + 2 H+ + O2 → 2 CO2 + 2 H2O + Protoporphyrinogen IX in the cytosol. Coproporphyrinogen Oxidase (O2 Required) (EC 1.3.3.3), encoded by C59_RS08505. Rhea 18260; KEGG R03220; MetaNetX MNXR96880.
- 3 O2 + 2 Protoporphyrinogen IX → 6 H2O + 2 Protoporphyrin in the cytosol. protoporphyrin hydrolase (EC 1.3.3.4), encoded by C59_RS09895. MetaNetX MNXR69777.
- Fe2+ + Protoporphyrin → 2 H+ + Protoheme in the cytosol. Ferrochelatase, Cytosol, encoded by C59_RS09900. MetaNetX MNXR70157.
- Farnesyl diphosphate + H2O + Protoheme → Heme O + Diphosphate in the cytosol. Heme O synthase (EC 2.5.1.-), encoded by C59_RS05945. MetaNetX MNXR83103.
- UroporphyrinogenI + 4 H+ → 4 CO2 + Coproporphyrinogen I in the cytosol. uroporphyrinogen decarboxylase (uroporphyrinogen I) (EC 4.1.1.37), encoded by C59_RS09905. MetaNetX MNXR5289.

Genes: C59_RS08505, C59_RS09900, C59_RS10230, C59_RS08940, C59_RS05945, C59_RS08955, C59_RS08945, C59_RS09895, C59_RS08950, C59_RS09905

Subsystem: Heme synthesis